AGORA2 Staphylococcus aureus M0006: Lysine metabolism
Organism: Staphylococcus aureus M0006
8 reactions and 8 genes.

- L-Aspartate 4-semialdehyde + Pyruvate <=> 4-hydroxy-tetrahydrodipicolinate + H2O + H+ in the cytosol. 4-hydroxy-tetrahydrodipicolinate synthase, encoded by 1158507.3.2162.peg.
- 4-hydroxy-tetrahydrodipicolinate + H+ + NADH <=> H2O + NAD+ + 2,3,4,5-Tetrahydrodipicolinate in the cytosol. 4-hydroxy-tetrahydrodipicolinate reductase, encoded by 1158507.3.2163.peg.
- L-glutamate + H2O + H+ + 2,3,4,5-Tetrahydrodipicolinate => LL-2,6-Diaminoheptanedioate + 2-Oxoglutarate in the cytosol. L,L-diaminopimelate aminotransferase (irreversible), encoded by 1158507.3.2164.peg.
- LL-2,6-Diaminoheptanedioate <=> meso-2,6-Diaminoheptanedioate in the cytosol. diaminopimelate epimerase (EC 5.1.1.7), encoded by UEU_RS15020.
- meso-2,6-Diaminoheptanedioate + H+ => CO2 + L-lysine in the cytosol. diaminopimelate decarboxylase (EC 4.1.1.20), encoded by 1158507.3.2502_21.peg.
- H+ + L-lysine => 1,5-Diaminopentane + CO2 in the cytosol. lysine decarboxylase (EC 4.1.1.18), encoded by UEU_RS10375.
- 2-Oxoglutarate + N6-Acetyl-LL-2,6-diaminoheptanedioate <=> N Acetyl L 2 amino 6 oxopimelate + L-glutamate in the cytosol. Acetyl-L,L-diaminopimelate aminotransferase (EC 2.6.1.-), encoded by 1158507.3.2165.peg.
- H2O + N6-Acetyl-LL-2,6-diaminoheptanedioate => LL-2,6-Diaminoheptanedioate + Acetate in the cytosol. N-acetyl-L,L-diaminopimelate deacetylase irreversible, encoded by 1158507.3.2166_18.peg.